One subsystem of LPlantarum (Anna-cell/mimeco), a genome-scale metabolic model of an organism or community that the file does not name: 8 reactions and 10 genes.

reaction | equation | compartment | EC | gene rule | PMID
ATP:acetate phosphotransferase | ATP + Acetate <-> ADP + Acetylphosphate | cytosol | 2.7.2.1 | WP_003645437.1 or WP_013355125.1 or WP_013355156.1 | -
acetyl-CoA:phosphate acetyltransferase | Phosphate + Acetyl-CoA <-> CoA + Acetylphosphate | cytosol | 2.3.1.8 | WP_003641060.1 | -
(S)-Lactate:NAD+ oxidoreductase | NAD + L-Lactate <-> H+ + Pyruvate + NADH | cytosol | 1.1.1.27 | WP_003642078.1 or WP_003644108.1 | -
Acetyl-CoA:formate C-acetyltransferase | Pyruvate + CoA -> Acetyl-CoA + Formate | cytosol | 2.3.1.54 | WP_003642836.1 | -
Pyruvate:carbon-dioxide ligase (ADP-forming) | Pyruvate + ATP + H2CO3 -> Phosphate + H+ + ADP + Oxaloacetate | cytosol | 6.4.1.1 | WP_022637949.1 | -
(S)-malate hydro-lyase (fumarate-forming) | L-Malate <-> H2O + Fumarate | cytosol | 4.2.1.2 | WP_003641313.1 or WP_022638701.1 | -
3-Mercaptolactate:NAD+ oxidoreductase | NAD + 3-Mercaptolactate <-> H+ + NADH + Mercaptopyruvate | cytosol | 1.1.1.27 | WP_003642078.1 or WP_003644108.1 | -
propanoyl-CoA:formate C-propanoyltransferase | CoA + 2-Oxobutyrate -> Formate + Propionyl-CoA | cytosol | 2.3.1.54 | WP_003642836.1 | -

Subsystem: (S)-lactate fermentation to propanoate, acetate and hydrogen